One subsystem of Path2Models BMID000000141606, a genome-scale metabolic model of Lactobacillus delbrueckii subsp. bulgaricus (strain ATCC BAA-365): 10 reactions and 7 genes.
The model assigns no subsystems; reactions are grouped by the KEGG pathway of their KEGG reaction, so a group may be only a fragment of its pathway. Arrows are two-way because the pipeline did not curate directions.

1. Biotinyl-5'-AMP:apo-[carboxylase] ligase (AMP-forming), EC 6.3.4.10, 6.3.4.11, 6.3.4.15, 6.3.4.9
   H(+) + AMP + Holo-[carboxylase] <=> biotinyl-5'-AMP + Apo-[carboxylase]  (intracellular)
   Genes: LBUL_0829

2. biotin:CoA ligase (AMP-forming), EC 6.2.1.11, 6.3.4.10, 6.3.4.11, 6.3.4.15, 6.3.4.9
   H(+) + ATP + biotin <=> diphosphate(3-) + biotinyl-5'-AMP  (intracellular)
   Genes: LBUL_0829

3. 3-hydroxyglutaryl-[acp]-methyl-ester:NADP+ oxidoreductase, EC 1.1.1.100
   H(+) + NADPH + 3-Ketoglutaryl-[acp] methyl ester <=> NADP(+) + 3-Hydroxyglutaryl-[acp] methyl ester  (intracellular)
   Genes: LBUL_0532 or LBUL_0821

4. 3-hydroxyglutaryl-[acp]-methyl-ester hydro-lyase, EC 4.2.1.59
   H2O + Enoylglutaryl-[acp] methyl ester <=> 3-Hydroxyglutaryl-[acp] methyl ester  (intracellular)
   Genes: LBUL_0824 or LBUL_1607

5. glutaryl-[acp]-methyl-ester:NADP+ oxidoreductase, EC 1.3.1.10
   H(+) + NADPH + Enoylglutaryl-[acp] methyl ester <=> NADP(+) + Glutaryl-[acp] methyl ester  (intracellular)
   Genes: LBUL_0828

6. glutaryl-[acp]-methyl-ester:malonyl-[acyl-carrier protein] C-acyltransferase (decarboxylating), EC 2.3.1.179, 2.3.1.41
   CO(2) + holo-[acyl-carrier protein] + 3-Ketopimeloyl-[acp] methyl ester <=> carboxyacetyl-[acyl-carrier protein] + Glutaryl-[acp] methyl ester  (intracellular)
   Genes: LBUL_0822

7. malonyl-[acyl-carrier protein]-methyl-ester:malonyl-[acyl-carrier protein] C-acyltransferase, EC 2.3.1.179, 2.3.1.41
   CO(2) + holo-[acyl-carrier protein] + 3-Ketoglutaryl-[acp] methyl ester <=> carboxyacetyl-[acyl-carrier protein] + Malonyl-[acp] methyl ester  (intracellular)
   Genes: LBUL_0822

8. 3-hydroxypimeloyl-[acp]-methyl-ester:NADP+ oxidoreductase, EC 1.1.1.100
   H(+) + NADPH + 3-Ketopimeloyl-[acp] methyl ester <=> NADP(+) + 3-Hydroxypimeloyl-[acp] methyl ester  (intracellular)
   Genes: LBUL_0532 or LBUL_0821

9. 3-hydroxypimeloyl-[acp]-methyl-ester hydro-lyase, EC 4.2.1.59
   H2O + Enoylpimeloyl-[acp] methyl ester <=> 3-Hydroxypimeloyl-[acp] methyl ester  (intracellular)
   Genes: LBUL_0824 or LBUL_1607

10. pimelyl-[acyl-carrier protein]-methyl-ester:NADP+ oxidoreductase, EC 1.3.1.10
   H(+) + NADPH + Enoylpimeloyl-[acp] methyl ester <=> Pimelyl-[acyl-carrier protein] methyl ester + NADP(+)  (intracellular)
   Genes: LBUL_0828

Genes: LBUL_0829, LBUL_0532, LBUL_0821, LBUL_0824, LBUL_1607, LBUL_0828, LBUL_0822

Subsystem: Biotin metabolism